# Cardiolipin Biosynthesis CL(18:1(9Z)/20:2(11Z,14Z)/18:2(9Z,12Z)/16:0) (SMP0215212)

Organism: Homo sapiens
Category: Metabolic

## Description
Cardiolipin (CL) is an important component of the inner mitochondrial membrane where it constitutes about 20% of the total lipid composition. It is essential for the optimal function of numerous enzymes that are involved in mitochondrial energy metabolism (Wikipedia). Cardiolipin biosynthesis occurs mainly in the mitochondria, but there also exists an alternative synthesis route for CDP-diacylglycerol that takes place in the endoplasmic reticulum. This second route may supplement this pathway. All membrane-localized enzymes are coloured dark green in the image. First, dihydroxyacetone phosphate (or glycerone phosphate) from glycolysis is used by the cytosolic enzyme glycerol-3-phosphate dehydrogenase [NAD(+)] to synthesize sn-glycerol 3-phosphate. Second, the mitochondrial outer membrane enzyme glycerol-3-phosphate acyltransferase esterifies an acyl-group to the sn-1 position of sn-glycerol 3-phosphate to form 1-acyl-sn-glycerol 3-phosphate (lysophosphatidic acid or LPA). Third, the enzyme 1-acyl-sn-glycerol-3-phosphate acyltransferase converts LPA into phosphatidic acid (PA or 1,2-diacyl-sn-glycerol 3-phosphate) by esterifying an acyl-group to the sn-2 position of the glycerol backbone. PA is then transferred to the inner mitochondrial membrane to continue cardiolipin synthesis. Fourth, magnesium-dependent phosphatidate cytidylyltransferase catalyzes the conversion of PA into CDP-diacylglycerol. Fifth, CDP-diacylglycerol--glycerol-3-phosphate 3-phosphatidyltransferase synthesizes phosphatidylglycerophosphate (PGP). Sixth, phosphatidylglycerophosphatase and protein-tyrosine phosphatase dephosphorylates PGP to form phosphatidylglycerol (PG). Last, cardiolipin synthase catalyzes the synthesis of cardiolipin by transferring a phosphatidyl group from a second CDP-diacylglycerol to PG. It requires a divalent metal cation cofactor.

## Proteins
Glycerol-3-phosphate dehydrogenase [NAD(+)], cytoplasmic (GPD1, P21695); 1-Acyl-sn-glycerol-3-phosphate acyltransferase epsilon (AGPAT5, Q9NUQ2); Phosphatidate cytidylyltransferase 2 (CDS2, O95674); CDP-diacylglycerol--glycerol-3-phosphate 3-phosphatidyltransferase, mitochondrial (PGS1, Q32NB8); Phosphatidylglycerophosphatase and protein-tyrosine phosphatase 1 (PTPMT1, Q8WUK0); Cardiolipin synthase (CRLS1, Q9UJA2); Glycerol-3-phosphate acyltransferase

## Genes in the diagram
GPAM

## Metabolites
CDP-DG(18:2(9Z,12Z)/16:0); Coenzyme A; Cytidine monophosphate; Cytidine triphosphate; Dihydroxyacetone phosphate; Eicosadienoyl-CoA; Glycerol 3-phosphate; Hydrogen Ion; LysoPA(18:1(9Z)/0:0); NAD; NADH; Oleoyl-CoA; PA(18:1(9Z)/20:2(11Z,14Z)); PG(16:0/16:0); Phosphate; Pyrophosphate; Water

## Reactions among these elements
1. Dihydroxyacetone phosphate + NADH => Glycerol 3-phosphate + NAD; catalyst: Glycerol-3-phosphate dehydrogenase [NAD(+)], cytoplasmic (GPD1)
2. Oleoyl-CoA + Glycerol 3-phosphate => Coenzyme A + LysoPA(18:1(9Z)/0:0); catalyst: Glycerol-3-phosphate acyltransferase (GPAM), glycerol-3-phosphate acyltransferase
3. LysoPA(18:1(9Z)/0:0) + Eicosadienoyl-CoA => Coenzyme A + PA(18:1(9Z)/20:2(11Z,14Z)); catalyst: 1-Acyl-sn-glycerol-3-phosphate acyltransferase epsilon

## References
PMID 16678169, PMID 21173190, PMID 22409430, PMID 18238778, PMID 16460752, PMID 24549054, PMID 7772607, PMID 14702039, PMID 17974005